Clostridium_sp_SS2_1 (ChildrenGutMicrobialGEMs): Cysteine and methionine metabolism
Organism: an organism that the file does not name
14 reactions.

1. O-Acetyl-L-homoserine acetate-lyase (adding methanethiol) (rxn06078), EC 2.5.1.49
   O-Acetyl-L-homoserine + H2S2O3 + trdrd -> Acetate + trdox + Homocysteine + Sulfite  (cytosol)
   KEGG R02026

2. O-Acetyl-L-homoserine succinate-lyase (adding cysteine) (rxn02302), EC 2.5.1.48
   O-Acetyl-L-homoserine + L-Cysteine <-> Acetate + Cystathionine  (cytosol)
   KEGG R03217

3. 5-Methyltetrahydropteroyltri-L-glutamate:L-homocysteine (rxn03052), EC 2.1.1.14
   Homocysteine + 5-Methyltetrahydropteroyltri-L-glutamate <-> L-Methionine + Tetrahydropteroyltri-L-glutamate  (cytosol)
   KEGG R04405

4. 5-Methyltetrahydrofolate:L-homocysteine S-methyltransferase (rxn00693), EC 2.1.1.13
   Homocysteine + 5-Methyltetrahydrofolate <-> L-Methionine + Tetrahydrofolate  (cytosol)
   KEGG R00946

5. ATP:L-methione S-adenosyltransferase (rxn00126), EC 2.5.1.6
   ATP + H2O + L-Methionine -> PPi + Phosphate + S-Adenosyl-L-methionine  (cytosol)
   KEGG R00177

6. S-Adenosyl-L-methionine:L-homocysteine S-methyltransferase (rxn00452), EC 2.1.1.10
   Homocysteine + S-Adenosyl-L-methionine -> H+ + L-Methionine + S-Adenosyl-homocysteine  (cytosol)
   KEGG R00650

7. S-Adenosyl-L-homocysteine homocysteinylribohydrolase (rxn00143), EC 3.2.2.9
   H2O + S-Adenosyl-homocysteine <-> Adenine + S-Ribosylhomocysteine  (cytosol)
   KEGG R00194

8. Methylthioadenosine methylthioribohydrolase (rxn01021), EC 3.2.2.16
   H2O + 5-Methylthioadenosine <-> Adenine + 5-Methylthio-D-ribose  (cytosol)
   KEGG R01401

9. O-Succinyl-L-homoserine succinate-lyase (adding cysteine) (rxn05957), EC 2.5.1.-
   H2S + O-Succinyl-L-homoserine <-> H+ + Homocysteine + Succinate  (cytosol)
   KEGG R01288

10. O-Acetyl-L-homoserine acetate-lyase (adding methanethiol) (rxn00952), EC 2.5.1.49
   O-Acetyl-L-homoserine + H2S -> H+ + Acetate + Homocysteine  (cytosol)
   KEGG R01287

11. Succinyl-CoA:L-homoserine O-succinyltransferase (rxn01304), EC 2.3.1.46
   Succinyl-CoA + L-Homoserine <-> CoA + O-Succinyl-L-homoserine  (cytosol)
   KEGG R01777

12. O-Succinyl-L-homoserine succinate-lyase (adding cysteine) (rxn00740), EC 2.5.1.48
   H2O + O-Succinyl-L-homoserine -> H+ + Succinate + NH3 + 2-Oxobutyrate  (cytosol)
   KEGG R00999

13. serine O-acetyltransferase (rxn00423), EC 2.3.1.30
   Acetyl-CoA + L-Serine -> CoA + O-Acetyl-L-serine  (cytosol)
   KEGG R00586

14. O3-Acetyl-L-serine acetate-lyase (adding hydrogen sulfide) (rxn00649), EC 2.5.1.47
   H2S + O-Acetyl-L-serine -> H+ + Acetate + L-Cysteine  (cytosol)
   KEGG R00897